Biotin metabolism in Micrococcus luteus (strain ATCC 4698 / DSM 20030 / JCM 1464 / NBRC 3333 / NCIMB 9278 / NCTC 2665 / VKM Ac-2230)
Subsystem of Path2Models BMID000000140451, a genome-scale metabolic model of Micrococcus luteus (strain ATCC 4698 / DSM 20030 / JCM 1464 / NBRC 3333 / NCIMB 9278 / NCTC 2665 / VKM Ac-2230). It holds 9 reactions and 6 genes.
The model assigns no subsystems; reactions are grouped by the KEGG pathway of their KEGG reaction, so a group may be only a fragment of its pathway. Arrows are two-way because the pipeline did not curate directions.

reaction | equation | compartment | EC | gene rule | PMID
MNXR48741_i: Biotinyl-5'-AMP:apo-[carboxylase] ligase (AMP-forming) | H(+) + AMP + Holo-[carboxylase] <=> biotinyl-5'-AMP + Apo-[carboxylase] | intracellular | 6.3.4.10, 6.3.4.11, 6.3.4.15, 6.3.4.9 | Mlut_05900 | -
MNXR934_i: biotin:CoA ligase (AMP-forming) | H(+) + ATP + biotin <=> diphosphate(3-) + biotinyl-5'-AMP | intracellular | 6.2.1.11, 6.3.4.10, 6.3.4.11, 6.3.4.15, 6.3.4.9 | Mlut_05900 | -
MNXR59220_i: dethiobiotin:sulfur sulfurtransferase | 2 H(+) + dethiobiotin(1-) + 2 S-adenosyl-L-methionine + 2 e(-) + a sulfur acceptor <=> biotin + 2 5'-deoxyadenosine + 2 L-methionine zwitterion | intracellular | 2.8.1.6 | Mlut_02190 | -
MNXR61368_i: 3-hydroxyglutaryl-[acp]-methyl-ester:NADP+ oxidoreductase | H(+) + NADPH + 3-Ketoglutaryl-[acp] methyl ester <=> NADP(+) + 3-Hydroxyglutaryl-[acp] methyl ester | intracellular | 1.1.1.100 | Mlut_11580 or Mlut_11730 | -
MNXR61372_i: 3-hydroxypimeloyl-[acp]-methyl-ester:NADP+ oxidoreductase | H(+) + NADPH + 3-Ketopimeloyl-[acp] methyl ester <=> NADP(+) + 3-Hydroxypimeloyl-[acp] methyl ester | intracellular | 1.1.1.100 | Mlut_11580 or Mlut_11730 | -
MNXR700_i: S-Adenosyl-L-methionine:8-amino-7-oxononanoate aminotransferase | 8-amino-7-oxononanoic acid zwitterion + S-adenosyl-L-methionine <=> 7,8-diaminononanoate cation + S-adenosyl-4-methylthio-2-oxobutanoate | intracellular | 2.6.1.62 | MetaCyc_GHH6_92_MONOMER | -
MNXR1455_i: 7,8-Diaminononanoate:carbon-dioxide cyclo-ligase | 3 H(+) + dethiobiotin(1-) + ADP + phosphate <=> 7,8-diaminononanoate cation + CO(2) + ATP | intracellular | 6.3.3.3 | - | -
MNXR61371_i: glutaryl-[acp]-methyl-ester:malonyl-[acyl-carrier protein] C-acyltransferase (decarboxylating) | CO(2) + holo-[acyl-carrier protein] + 3-Ketopimeloyl-[acp] methyl ester <=> carboxyacetyl-[acyl-carrier protein] + Glutaryl-[acp] methyl ester | intracellular | 2.3.1.179, 2.3.1.41 | Mlut_09290 | -
MNXR61367_i: malonyl-[acyl-carrier protein]-methyl-ester:malonyl-[acyl-carrier protein] C-acyltransferase | CO(2) + holo-[acyl-carrier protein] + 3-Ketoglutaryl-[acp] methyl ester <=> carboxyacetyl-[acyl-carrier protein] + Malonyl-[acp] methyl ester | intracellular | 2.3.1.179, 2.3.1.41 | Mlut_09290 | -

Genes: Mlut_05900, Mlut_02190, Mlut_11580, Mlut_11730, Mlut_09290, MetaCyc_GHH6_92_MONOMER